# Biosynthesis of secondary metabolites - Amygdalobacter indicium
KEGG pathway aim01110
Organism: Amygdalobacter indicium (Prokaryotes > Bacteria > Clostridia > Amygdalobacter)
Derived from the reference map by orthology, which does not show that the pathway is active here.
Only part of this genome's gene assignments is listed here.
Class: Pathway map

C5 isoprenoid biosynthesis, non-mevalonate pathway (module M00096, partly present)
(1) D-Glyceraldehyde 3-phosphate + Pyruvate <=> 1-Deoxy-D-xylulose 5-phosphate. Pyruvate + D-Glyceraldehyde 3-phosphate <=> 1-Deoxy-D-xylulose 5-phosphate + CO2 (R05636, EC 2.2.1.7). Catalysed by 1-deoxy-D-xylulose-5-phosphate synthase: dxs (PYS61_06530).
(2) 1-Deoxy-D-xylulose 5-phosphate <=> 2-C-Methyl-D-erythritol 4-phosphate. 2-C-Methyl-D-erythritol 4-phosphate + NADP+ <=> 1-Deoxy-D-xylulose 5-phosphate + NADPH + H+ (R05688, EC 1.1.1.267). Catalysed by 1-deoxy-D-xylulose-5-phosphate reductoisomerase: dxr (PYS61_05090).
(3) 2-C-Methyl-D-erythritol 4-phosphate <=> 4-(Cytidine 5'-diphospho)-2-C-methyl-D-erythritol. 2-C-Methyl-D-erythritol 4-phosphate + CTP <=> 4-(Cytidine 5'-diphospho)-2-C-methyl-D-erythritol + Diphosphate (R05633, EC 2.7.7.60). Catalysed by 2-C-methyl-D-erythritol 4-phosphate cytidylyltransferase: PYS61_03280.
(4) 4-(Cytidine 5'-diphospho)-2-C-methyl-D-erythritol <=> 2-Phospho-4-(cytidine 5'-diphospho)-2-C-methyl-D-erythritol. Reaction R05634.
(5) 2-Phospho-4-(cytidine 5'-diphospho)-2-C-methyl-D-erythritol <=> 2-C-Methyl-D-erythritol 2,4-cyclodiphosphate. 2-Phospho-4-(cytidine 5'-diphospho)-2-C-methyl-D-erythritol <=> 2-C-Methyl-D-erythritol 2,4-cyclodiphosphate + CMP (R05637, EC 4.6.1.12). Catalysed by 2-C-methyl-D-erythritol 2,4-cyclodiphosphate synthase: PYS61_03270.
(6) 2-C-Methyl-D-erythritol 2,4-cyclodiphosphate <=> 1-Hydroxy-2-methyl-2-butenyl 4-diphosphate. 2-C-Methyl-D-erythritol 2,4-cyclodiphosphate + 2 Reduced ferredoxin <=> 1-Hydroxy-2-methyl-2-butenyl 4-diphosphate + H2O + 2 Oxidized ferredoxin (R08689, EC 1.17.7.1). Catalysed by (E)-4-hydroxy-3-methylbut-2-enyl-diphosphate synthase: ispG (PYS61_05100). Alternatively: 1-Hydroxy-2-methyl-2-butenyl 4-diphosphate + H2O + Oxidized flavodoxin <=> 2-C-Methyl-D-erythritol 2,4-cyclodiphosphate + Reduced flavodoxin (R10859, EC 1.17.7.3). Catalysed by (E)-4-hydroxy-3-methylbut-2-enyl-diphosphate synthase: ispG.
(7) 1-Hydroxy-2-methyl-2-butenyl 4-diphosphate <=> Isopentenyl diphosphate. 1-Hydroxy-2-methyl-2-butenyl 4-diphosphate + 2 Reduced ferredoxin + 2 H+ <=> Isopentenyl diphosphate + 2 Oxidized ferredoxin + H2O (R05884, EC 1.17.7.4). Catalysed by 4-hydroxy-3-methylbut-2-en-1-yl diphosphate reductase: PYS61_05710.
(8) Isopentenyl diphosphate <=> Dimethylallyl diphosphate. Reaction R01123.

C10-C20 isoprenoid biosynthesis, bacteria (module M00364, partly present)
(1) Dimethylallyl diphosphate + Isopentenyl diphosphate <=> Geranyl diphosphate. Dimethylallyl diphosphate + Isopentenyl diphosphate <=> Diphosphate + Geranyl diphosphate (R01658, EC 2.5.1.1). Catalysed by geranylgeranyl diphosphate synthase, type II: PYS61_06535.
(2) Geranyl diphosphate + Isopentenyl diphosphate <=> trans,trans-Farnesyl diphosphate. Geranyl diphosphate + Isopentenyl diphosphate <=> Diphosphate + trans,trans-Farnesyl diphosphate (R02003, EC 2.5.1.10). Catalysed by geranylgeranyl diphosphate synthase, type II: PYS61_06535.
(3) trans,trans-Farnesyl diphosphate + Isopentenyl diphosphate <=> Geranylgeranyl diphosphate. trans,trans-Farnesyl diphosphate + Isopentenyl diphosphate <=> Diphosphate + Geranylgeranyl diphosphate (R02061, EC 2.5.1.29). Catalysed by geranylgeranyl diphosphate synthase, type II: PYS61_06535.

Trehalose biosynthesis, D-glucose-1P => trehalose (module M00565, partly present)
(1) D-Glucose 1-phosphate <=> ADP-glucose. ATP + D-Glucose 1-phosphate <=> Diphosphate + ADP-glucose (R00948, EC 2.7.7.27). Catalysed by glucose-1-phosphate adenylyltransferase: PYS61_03830, glgD (PYS61_03835).
(2) ADP-glucose <=> Amylose. ADP-glucose + Amylose <=> ADP + Amylose (R02421, EC 2.4.1.21). Catalysed by starch synthase: glgA (PYS61_03840).
(3) Amylose <=> Starch (R02110, EC 2.4.1.18). Catalysed by 1,4-alpha-glucan branching enzyme: glgB (PYS61_04360).
(4) Starch <=> Maltodextrin. Reaction R11261.
(5) Maltodextrin <=> 1-alpha-D-[(1->4)-alpha-D-Glucosyl](n-1)-alpha-D-glucopyranoside. Reaction R01824.
(6) 1-alpha-D-[(1->4)-alpha-D-Glucosyl](n-1)-alpha-D-glucopyranoside <=> alpha,alpha-Trehalose. Reaction R11256.

Further reactions
- L-Glutamate <=> L-Glutamyl-tRNA(Glu). tRNA(Glu) + L-Glutamate + ATP <=> L-Glutamyl-tRNA(Glu) + Diphosphate + AMP (R05578, EC 6.1.1.17). Catalysed by glutamyl-tRNA synthetase: gltX (PYS61_02325).
- 2-Phosphoglycolate <=> Glycolate. 2-Phosphoglycolate + H2O <=> Glycolate + Orthophosphate (R01334, EC 3.1.3.18). Catalysed by phosphoglycolate phosphatase: PYS61_03045.
- Glycine <=> L-Serine. 5,10-Methylenetetrahydrofolate + Glycine + H2O <=> Tetrahydrofolate + L-Serine (R00945, EC 2.1.2.1). Catalysed by glycine hydroxymethyltransferase: PYS61_02840.
- Anthraniloyl-CoA <=> 2-Methylquinolin-4-ol. Anthraniloyl-CoA + 2 Malonyl-CoA <=> 2-Methylquinolin-4-ol + 3 CO2 + 3 CoA (R12049, EC 2.3.1.-). Catalysed by acyl carrier protein: acpP (PYS61_05425).
- L-Methionine <=> S-Adenosyl-L-methionine. Orthophosphate + Diphosphate + S-Adenosyl-L-methionine <=> ATP + L-Methionine + H2O (R00177, EC 2.5.1.6). Catalysed by S-adenosylmethionine synthetase: metK (PYS61_04940).
- Ammonia <=> L-Glutamine. ATP + L-Glutamate + Ammonia <=> ADP + Orthophosphate + L-Glutamine (R00253, EC 6.3.1.2). Catalysed by glutamine synthetase: glnA (PYS61_06155).
- Carbamoyl phosphate <=> L-Citrulline. Carbamoyl phosphate + L-Ornithine <=> Orthophosphate + L-Citrulline (R01398, EC 2.1.3.3). Catalysed by ornithine carbamoyltransferase: argF (PYS61_03925).
- 2-Dehydropantoate <=> (R)-Pantoate. (R)-Pantoate + NADP+ <=> 2-Dehydropantoate + NADPH + H+ (R02472, EC 1.1.1.169). Catalysed by 2-dehydropantoate 2-reductase: PYS61_02020.
- trans,trans-Farnesyl diphosphate <=> di-trans,poly-cis-Undecaprenyl diphosphate. trans,trans-Farnesyl diphosphate + 8 Isopentenyl diphosphate <=> di-trans,poly-cis-Undecaprenyl diphosphate + 8 Diphosphate (R06447, EC 2.5.1.31). Catalysed by undecaprenyl diphosphate synthase: uppS (PYS61_05080).
- Malonyl-CoA <=> Dodecanoyl-[acyl-carrier protein]. Malonyl-CoA + Acetyl-CoA <=> Dodecanoyl-[acyl-carrier protein] (R11671). Catalysed by 3-oxoacyl-[acyl-carrier protein] reductase: PYS61_05200.
- Pyruvate <=> Phosphoenolpyruvate. ATP + Pyruvate <=> ADP + Phosphoenolpyruvate (R00200, EC 2.7.1.40). Catalysed by pyruvate kinase: pyk (PYS61_03675).
- Pyruvate <=> Acetyl-CoA. 2 Reduced ferredoxin + Acetyl-CoA + CO2 + 2 H+ <=> 2 Oxidized ferredoxin + Pyruvate + CoA (R01196, EC 1.2.7.1). Catalysed by pyruvate-ferredoxin/flavodoxin oxidoreductase: nifJ (PYS61_00085).
- Dimethylallyl diphosphate <=> tRNA containing 6-isopentenyladenosine. Dimethylallyl diphosphate + tRNA adenine <=> Diphosphate + tRNA containing 6-isopentenyladenosine (R01122, EC 2.5.1.75). Catalysed by tRNA dimethylallyltransferase: miaA (PYS61_05180).
- Dimethylallyl diphosphate <=> 1-Hydroxy-2-methyl-2-butenyl 4-diphosphate. Dimethylallyl diphosphate + 2 Oxidized ferredoxin + H2O <=> 1-Hydroxy-2-methyl-2-butenyl 4-diphosphate + 2 Reduced ferredoxin + 2 H+ (R08210, EC 1.17.7.4). Catalysed by 4-hydroxy-3-methylbut-2-en-1-yl diphosphate reductase: PYS61_05710.
- 3-Phospho-D-glycerate <=> 3-Phospho-D-glyceroyl phosphate. ATP + 3-Phospho-D-glycerate <=> ADP + 3-Phospho-D-glyceroyl phosphate (R01512, EC 2.7.2.3). Catalysed by phosphoglycerate kinase: tpiA (PYS61_00090).
- 3-Phospho-D-glycerate <=> 3-Phosphonooxypyruvate. 3-Phospho-D-glycerate + NAD+ <=> 3-Phosphonooxypyruvate + NADH + H+ (R01513, EC 1.1.1.95). Catalysed by D-3-phosphoglycerate dehydrogenase / 2-oxoglutarate reductase: PYS61_00980.
- L-Serine <=> Pyruvate. L-Serine <=> Pyruvate + Ammonia (R00220, EC 4.3.1.17). Catalysed by L-serine dehydratase: sdaAA (PYS61_05635).
- L-Cystathionine <=> L-Homocysteine. L-Cystathionine + H2O <=> L-Homocysteine + Ammonia + Pyruvate (R01286, EC 4.4.1.13). Catalysed by cysteine-S-conjugate beta-lyase: PYS61_01055; cysteine-S-conjugate beta-lyase: PYS61_02270.
- L-Homocysteine <=> L-Methionine. 5-Methyltetrahydropteroyltri-L-glutamate + L-Homocysteine <=> Tetrahydropteroyltri-L-glutamate + L-Methionine (R04405, EC 2.1.1.14). Catalysed by 5-methyltetrahydropteroyltriglutamate--homocysteine methyltransferase: metE (PYS61_04555).
- D-Glycerate <=> 2-Phospho-D-glycerate. D-Glycerate + ATP <=> 2-Phospho-D-glycerate + ADP (R08572, EC 2.7.1.165). Catalysed by glycerate 2-kinase: PYS61_00720.
- 2-Phospho-D-glycerate <=> Phosphoenolpyruvate. 2-Phospho-D-glycerate <=> Phosphoenolpyruvate + H2O (R00658, EC 4.2.1.11). Catalysed by enolase 1/2/3: eno (PYS61_01415).
- 2-Phospho-D-glycerate <=> 3-Phospho-D-glycerate (R01518, EC 5.4.2.11). Catalysed by 2,3-bisphosphoglycerate-dependent phosphoglycerate mutase: gpmA (PYS61_01875).
- Ammonia <=> Carbamoyl phosphate. ATP + Ammonia + HCO3- <=> ADP + Carbamoyl phosphate + H2O (R00150, EC 2.7.2.2). Catalysed by carbamate kinase: arcC (PYS61_03930).
- Phosphatidate <=> CDP-diacylglycerol. CTP + Phosphatidate <=> Diphosphate + CDP-diacylglycerol (R01799, EC 2.7.7.41). Catalysed by phosphatidate cytidylyltransferase: PYS61_05085.
- Phosphatidate <=> 1-Acyl-sn-glycerol 3-phosphate. Phosphatidate + CoA <=> 1-Acyl-sn-glycerol 3-phosphate + Acyl-CoA (R02241, EC 2.3.1.51). Catalysed by 1-acyl-sn-glycerol-3-phosphate acyltransferase: PYS61_00100, PYS61_05715.
- D-Ribulose 5-phosphate <=> D-Xylulose 5-phosphate (R01529, EC 5.1.3.1). Catalysed by ribulose-phosphate 3-epimerase: rpe (PYS61_05320).
- D-Fructose 6-phosphate <=> D-Fructose 1,6-bisphosphate. ATP + D-Fructose 6-phosphate <=> ADP + D-Fructose 1,6-bisphosphate (R00756, EC 2.7.1.11). Catalysed by 6-phosphofructokinase 1: pfkA (PYS61_05285); ATP-dependent phosphofructokinase / diphosphate-dependent phosphofructokinase: PYS61_02085.
- D-Fructose 1,6-bisphosphate <=> Glycerone phosphate + D-Glyceraldehyde 3-phosphate (R01068, EC 4.1.2.13). Catalysed by fructose-bisphosphate aldolase, class II: PYS61_00415.
- D-Glyceraldehyde 3-phosphate <=> Glycerone phosphate (R01015, EC 5.3.1.1). Catalysed by triosephosphate isomerase (TIM): tpiA.
- D-Glyceraldehyde 3-phosphate <=> 3-Phospho-D-glyceroyl phosphate. D-Glyceraldehyde 3-phosphate + Orthophosphate + NAD+ <=> 3-Phospho-D-glyceroyl phosphate + NADH + H+ (R01061, EC 1.2.1.12). Catalysed by glyceraldehyde 3-phosphate dehydrogenase (phosphorylating): gap (PYS61_03850).
- D-Glyceraldehyde 3-phosphate + D-Fructose 6-phosphate <=> D-Erythrose 4-phosphate + D-Xylulose 5-phosphate. D-Fructose 6-phosphate + D-Glyceraldehyde 3-phosphate <=> D-Erythrose 4-phosphate + D-Xylulose 5-phosphate (R01067, EC 2.2.1.1). Catalysed by transketolase: PYS61_06015.
- D-Glyceraldehyde 3-phosphate + Sedoheptulose 7-phosphate <=> D-Xylulose 5-phosphate + D-Ribose 5-phosphate. Sedoheptulose 7-phosphate + D-Glyceraldehyde 3-phosphate <=> D-Ribose 5-phosphate + D-Xylulose 5-phosphate (R01641, EC 2.2.1.1). Catalysed by transketolase: PYS61_06015.
- D-Ribose 5-phosphate <=> 5-Phospho-alpha-D-ribose 1-diphosphate. ATP + D-Ribose 5-phosphate <=> AMP + 5-Phospho-alpha-D-ribose 1-diphosphate (R01049, EC 2.7.6.1). Catalysed by ribose-phosphate pyrophosphokinase: PYS61_05780, prs (PYS61_05785).
- D-Ribose 5-phosphate <=> D-Ribulose 5-phosphate (R01056, EC 5.3.1.6). Catalysed by ribose 5-phosphate isomerase B: rpiB (PYS61_00825), rpiB (PYS61_01830).
- D-Fructose 6-phosphate <=> D-Fructose 1,6-bisphosphate. Diphosphate + D-Fructose 6-phosphate <=> Orthophosphate + D-Fructose 1,6-bisphosphate (R00764, EC 2.7.1.90). Catalysed by ATP-dependent phosphofructokinase / diphosphate-dependent phosphofructokinase: PYS61_02085.
- L-Arginine <=> L-Citrulline. L-Arginine + H2O <=> L-Citrulline + Ammonia (R00552, EC 3.5.3.6). Catalysed by arginine deiminase: PYS61_00480.
- (S)-Malate <=> Fumarate. (S)-Malate <=> Fumarate + H2O (R01082, EC 4.2.1.2). Catalysed by fumarate hydratase, class II: PYS61_04285.
- D-Glucose 1-phosphate <=> alpha-D-Glucose 6-phosphate (R00959, EC 5.4.2.2). Catalysed by phosphoglucomutase: PYS61_05300, PYS61_06115.
- alpha-D-Glucose 6-phosphate <=> beta-D-Glucose 6-phosphate (R02739, EC 5.3.1.9). Catalysed by glucose-6-phosphate isomerase: PYS61_05585.
- alpha-D-Glucose 6-phosphate <=> beta-D-Fructose 6-phosphate (R02740, EC 5.3.1.9). Catalysed by glucose-6-phosphate isomerase: PYS61_05585.
- alpha-D-Glucose 6-phosphate <=> D-Fructose 6-phosphate (R13199, EC 5.3.1.9). Catalysed by glucose-6-phosphate isomerase: PYS61_05585.
- D-Glucose 1-phosphate <=> D-Glucose 6-phosphate (R08639, EC 5.4.2.2). Catalysed by phosphoglucomutase: PYS61_05300, PYS61_06115.
- D-Glucose 6-phosphate <=> D-Glucose. ATP + D-Glucose <=> ADP + D-Glucose 6-phosphate (R00299, EC 2.7.1.1). Catalysed by hexokinase: PYS61_05460.
- D-Glucose 6-phosphate <=> D-Fructose 6-phosphate (R00771, EC 5.3.1.9). Catalysed by glucose-6-phosphate isomerase: PYS61_05585.
- 1D-myo-Inositol 3-phosphate <=> myo-Inositol. 1D-myo-Inositol 3-phosphate + H2O <=> myo-Inositol + Orthophosphate (R01187, EC 3.1.3.25). Catalysed by myo-inositol-1(or 4)-monophosphatase: PYS61_03075.
- Starch <=> D-Glucose 1-phosphate. Starch + Orthophosphate <=> Amylose + D-Glucose 1-phosphate (R02111, EC 2.4.1.1). Catalysed by glycogen phosphorylase: PYS61_06600; 4-alpha-glucanotransferase: malQ (PYS61_03025); pullulanase: pulA (PYS61_01850), pulA (PYS61_06595).
- Starch <=> Maltose + Dextrin. Starch <=> Dextrin + Maltose (R02112, EC 3.2.1.133). Catalysed by cyclomaltodextrinase / maltogenic alpha-amylase / neopullulanase: PYS61_00645, PYS61_02195.
- Maltodextrin <=> Maltose. Maltodextrin + H2O <=> Maltose (R11262, EC 3.2.1.133). Catalysed by cyclomaltodextrinase / maltogenic alpha-amylase / neopullulanase: PYS61_00645, PYS61_02195.
- Aminofructose 6-phosphate <=> Iminoerythrose 4-phosphate. Aminofructose 6-phosphate + D-Ribose 5-phosphate <=> Iminoerythrose 4-phosphate + Sedoheptulose 7-phosphate (R06590, EC 2.2.1.1). Catalysed by transketolase: PYS61_06015.
- AMP <=> ADP. ATP + AMP <=> 2 ADP (R00127, EC 2.7.4.3). Catalysed by adenylate kinase: PYS61_01260.
- IMP <=> Xanthosine 5'-phosphate. IMP + NAD+ + H2O <=> Xanthosine 5'-phosphate + NADH + H+ (R01130, EC 1.1.1.205). Catalysed by IMP dehydrogenase: PYS61_05040.
- Xanthosine 5'-phosphate <=> Xanthine. Xanthosine 5'-phosphate + Diphosphate <=> Xanthine + 5-Phospho-alpha-D-ribose 1-diphosphate (R02142, EC 2.4.2.22, 2.4.2.8). Catalysed by hypoxanthine phosphoribosyltransferase: hpt (PYS61_04455); xanthine phosphoribosyltransferase: PYS61_00410.
- Xanthosine <=> Xanthine. Xanthosine + Orthophosphate <=> Xanthine + alpha-D-Ribose 1-phosphate (R02297, EC 2.4.2.1). Catalysed by purine-nucleoside phosphorylase: PYS61_01145.
- L-Asparagine <=> L-Aspartate. ATP + L-Aspartate + Ammonia <=> AMP + Diphosphate + L-Asparagine (R00483, EC 6.3.1.1). Catalysed by aspartate--ammonia ligase: asnA (PYS61_02810).
- L-Asparagine <=> L-Aspartate. L-Asparagine + H2O <=> L-Aspartate + Ammonia (R00485, EC 3.5.1.1). Catalysed by L-asparaginase: PYS61_00435.
- L-Asparagine <=> L-Aspartate. ATP + L-Aspartate + L-Glutamine + H2O <=> AMP + Diphosphate + L-Asparagine + L-Glutamate (R00578, EC 6.3.5.4). Catalysed by asparagine synthase (glutamine-hydrolysing): asnB (PYS61_03430).
- Ethanol <=> Acetaldehyde. Ethanol + NAD+ <=> Acetaldehyde + NADH + H+ (R00754, EC 1.1.1.1). Catalysed by acetaldehyde dehydrogenase / alcohol dehydrogenase: adhE (PYS61_03795).
- alpha-D-Glucose <=> beta-D-Glucose (R01602, EC 5.1.3.3). Catalysed by aldose 1-epimerase: PYS61_04950.
- beta-D-Glucose <=> beta-D-Glucose 6-phosphate. ATP + beta-D-Glucose <=> ADP + beta-D-Glucose 6-phosphate (R01600, EC 2.7.1.1). Catalysed by hexokinase: PYS61_05460.
- Apo-[acyl-carrier protein] <=> Acyl-carrier protein. CoA + Apo-[acyl-carrier protein] <=> Adenosine 3',5'-bisphosphate + Acyl-carrier protein (R01625, EC 2.7.8.7). Catalysed by holo-[acyl-carrier protein] synthase: acpS (PYS61_05920).
- alpha-D-Glucose <=> alpha-D-Glucose 6-phosphate. ATP + alpha-D-Glucose <=> ADP + alpha-D-Glucose 6-phosphate (R01786, EC 2.7.1.1). Catalysed by hexokinase: PYS61_05460.
- 1-(5'-Phosphoribosyl)-5-amino-4-(N-succinocarboxamide)-imidazole <=> 1-(5'-Phosphoribosyl)-5-amino-4-imidazolecarboxamide. 1-(5'-Phosphoribosyl)-5-amino-4-(N-succinocarboxamide)-imidazole <=> Fumarate + 1-(5'-Phosphoribosyl)-5-amino-4-imidazolecarboxamide (R04559, EC 4.3.2.2). Catalysed by adenylosuccinate lyase: purB (PYS61_00025).
- D-Fructose <=> D-Fructose 6-phosphate. ATP + D-Fructose <=> ADP + D-Fructose 6-phosphate (R00760, EC 2.7.1.1, 2.7.1.4). Catalysed by hexokinase: PYS61_05460; fructokinase: PYS61_00690.

Other genes on the map
- ppdK (PYS61_03780): pyruvate, phosphate dikinase [K01006; EC 2.7.9.1]

Related pathways
- Glycolysis / Gluconeogenesis; Citrate cycle (TCA cycle); Pentose phosphate pathway; Arginine biosynthesis; Purine metabolism; Alanine, aspartate and glutamate metabolism; Glycine, serine and threonine metabolism; Cysteine and methionine metabolism; Lysine biosynthesis; Cyanoamino acid metabolism; Starch and sucrose metabolism; Streptomycin biosynthesis; Glycerophospholipid metabolism; Glyoxylate and dicarboxylate metabolism; Butanoate metabolism; Pantothenate and CoA biosynthesis; Porphyrin metabolism; Terpenoid backbone biosynthesis
